One subsystem of Path2Models BMID000000141221, a genome-scale metabolic model of Pectobacterium carotovorum subsp. carotovorum (strain PC1): 13 reactions and 10 genes.
The model assigns no subsystems; reactions are grouped by the KEGG pathway of their KEGG reaction, so a group may be only a fragment of its pathway. Arrows are two-way because the pipeline did not curate directions.

- glycerone phosphate <=> D-glyceraldehyde 3-phosphate in the intracellular. D-glyceraldehyde-3-phosphate aldose-ketose-isomerase (EC 5.3.1.1), encoded by PC1_0154 or PC1_0752.
- H2O + 1D-myo-inositol 3-phosphate(2-) <=> myo-inositol + phosphate in the intracellular. 1D-myo-Inositol 3-phosphate phosphohydrolase (EC 3.1.3.25), encoded by PC1_3034.
- H(+) + NADH(2-) + 2,4,6/3,5-pentahydroxycyclohexanone <=> myo-inositol + NAD(+) in the intracellular. myo-Inositol:NAD+ 2-oxidoreductase (EC 1.1.1.18), encoded by PC1_1336.
- H2O + 1D-myo-inositol 4-phosphate(2-) <=> myo-inositol + phosphate in the intracellular. 1D-myo-Inositol 4-phosphate phosphohydrolase (EC 3.1.3.25), encoded by PC1_3034.
- H2O + 1D-myo-inositol 1-phosphate(2-) <=> myo-inositol + phosphate in the intracellular. 1D-myo-Inositol 1-phosphate phosphohydrolase (EC 3.1.3.25), encoded by PC1_3034.
- CoA + 3-oxopropanoate + NAD(+) <=> NADH(2-) + CO(2) + acetyl-CoA(4-) in the intracellular. 3-Oxopropanoate:NAD+ oxidoreductase (decarboxylating, CoA-acetylating) (EC 1.2.1.-, 1.2.1.18, 1.2.1.27), encoded by PC1_1334.
- CO(2) + acetyl-CoA(4-) + NADPH <=> CoA + 3-oxopropanoate + NADP(+) in the intracellular. 3-Oxopropanoate:NADP+ oxidoreductase (decarboxylating, CoA-acetylating) (EC 1.2.1.-, 1.2.1.18), encoded by PC1_1334.
- H(+) + NADH(2-) + 2D-2,3,5/4,6-pentahydroxycyclohexanone <=> 1D-chiro-inositol + NAD(+) in the intracellular. D-chiro-inositol:NAD+ oxidoreductase (EC 1.1.1.18, 1.1.1.n6), encoded by PC1_1336.
- H2O + 1D-myo-inositol hexakisphosphate <=> 1D-myo-inositol 1,2,3,5,6-pentakisphosphate(10-) + phosphate in the intracellular. myo-inositol-hexakisphosphate 4-phosphohydrolase (EC 3.1.3.26, 3.1.3.62), encoded by PC1_3998.
- H(+) + 3D-3,5/4-trihydroxycyclohexane-1,2-dione + H2O <=> 2,4,6/3,5-pentahydroxycyclohexanone in the intracellular. 2,4,6/3,5-Pentahydroxycyclohexanone hydro-lyase (EC 4.2.1.44), encoded by PC1_1342.
- H(+) + 3D-3,5/4-trihydroxycyclohexane-1,2-dione + H2O <=> H(+) + 5-deoxy-D-glucuronate in the intracellular. 3D-(3,5/4)-Trihydroxycyclohexane-1,2-dione acylhydrolase (decyclizing) (EC 3.7.1.-, 3.7.1.n2), encoded by PC1_1335.
- 5-dehydro-2-deoxy-D-gluconate <=> 5-deoxy-D-glucuronate in the intracellular. 5-Deoxy-glucuranate isomerase (EC 5.3.1.-, 5.3.1.n1), encoded by PC1_1343.
- H(+) + 6-phosphonato-5-dehydro-2-deoxy-D-gluconate(3-) + ADP <=> 5-dehydro-2-deoxy-D-gluconate + ATP in the intracellular. ATP:5-dehydro-2-deoxy-D-gluconate 6-phosphotransferase (EC 2.7.1.92), encoded by PC1_1341.

Subsystem: Inositol phosphate metabolism